One subsystem of Path2Models BMID000000142724, a genome-scale metabolic model of Riemerella anatipestifer (strain ATCC 11845 / DSM 15868 / JCM 9532 / NCTC 11014): 2 reactions and 2 genes.
The model assigns no subsystems; reactions are grouped by the KEGG pathway of their KEGG reaction, so a group may be only a fragment of its pathway. Arrows are two-way because the pipeline did not curate directions.

1. Homogentisate:oxygen 1,2-oxidoreductase (decyclizing), EC 1.13.11.5
   H(+) + 4-maleylacetoacetate <-> homogentisate + dioxygen  (intracellular)
   Genes: RA0C_1836
   KEGG R02519

2. 4-fumarylacetoacetate fumarylhydrolase, EC 3.7.1.2
   H2O + 4-fumarylacetoacetate(2-) <-> H(+) + acetoacetate + fumarate(2-)  (intracellular)
   Genes: RA0C_0899
   KEGG R01364

Genes: RA0C_1836, RA0C_0899

Subsystem: Styrene degradation